Fatty Acid Degradation in Bhargavaea cecembensis B C2
Subsystem of EMBL GEMs Bhargavaea cecembensis B C2, a genome-scale metabolic model of Bhargavaea cecembensis B C2. It holds 3 reactions and 8 genes.
The model file names no subsystems; reactions are grouped by the subsystem or pathway that their identifiers have in BiGG, VMH, KEGG or MetaCyc, so a group may be only a fragment of its pathway.

1. Acyl-CoA dehydrogenase (butanoyl-CoA), EC 1.3.99.2
   Crotonoyl-CoA + H+ + NADH → Butanoyl-CoA + NAD+  (cytosol)
   Genes: WP_040224659.1 or WP_040227588.1 or WP_040227590.1 or WP_040228827.1 or WP_052455582.1

2. Acyl-CoA dehydrogenase (hexanoyl-CoA), EC 1.3.1.44
   H+ + Trans-Hex-2-enoyl-CoA + NADH → Hexanoyl-CoA (n-C6:0CoA) + NAD+  (cytosol)
   Genes: WP_040227588.1 or WP_040227590.1

3. Fatty acid  CoA ligase  tetradecanoate
   ATP + CoA + Tetradecanoate (n-C14:0) → AMP + Diphosphate + Tetradecanoyl-CoA (n-C14:0CoA)  (cytosol)
   Genes: WP_040224759.1 or WP_040225373.1 or WP_040228997.1